Transport in an organism or community that the file does not name
Subsystem of bin40.mdl (vicru93/Community-scale-metabolic-modelling-in-AD), a genome-scale metabolic model of an organism or community that the file does not name. It holds 42 reactions and 5 genes.
The model file names no subsystems; reactions are grouped by the subsystem or pathway that their identifiers have in BiGG, VMH, KEGG or MetaCyc, so a group may be only a fragment of its pathway.

1. Lead (Pb+2) ABC transporter
   H2O [cytosol] + ATP [cytosol] + Pb [cytosol] => ADP [cytosol] + Phosphate [cytosol] + H+ [cytosol] + Pb [extracellular space]
   Genes: bin40.fa_assembly.RAST.CDS.297

2. oligopeptide-transporting ATPase, EC 3.6.3.23
   H2O [cytosol] + ATP [cytosol] + L-alanylglycine [extracellular space] => ADP [cytosol] + Phosphate [cytosol] + H+ [cytosol] + L-alanylglycine [cytosol]
   Genes: bin40.fa_assembly.RAST.CDS.469_mRNA and bin40.fa_assembly.RAST.CDS.469

3. Dipeptide transport via ABC system (ala-thr), EC 3.A.1.5.-
   H2O [cytosol] + ATP [cytosol] + ala-L-Thr-L [extracellular space] => ADP [cytosol] + Phosphate [cytosol] + H+ [cytosol] + ala-L-Thr-L [cytosol]
   Genes: bin40.fa_assembly.RAST.CDS.469_mRNA and bin40.fa_assembly.RAST.CDS.469

4. Dipeptide transport via ABC system (ala-glu), EC 3.A.1.5.-
   H2O [cytosol] + ATP [cytosol] + ala-L-glu-L [extracellular space] => ADP [cytosol] + Phosphate [cytosol] + H+ [cytosol] + ala-L-glu-L [cytosol]
   Genes: bin40.fa_assembly.RAST.CDS.469_mRNA and bin40.fa_assembly.RAST.CDS.469

5. Cadmium-translocating P-type ATPase, EC 3.6.3.3, 3.6.3.46
   H2O [cytosol] + ATP [cytosol] + Cd2+ [cytosol] => ADP [cytosol] + Phosphate [cytosol] + H+ [cytosol] + Cd2+ [extracellular space]
   Genes: bin40.fa_assembly.RAST.CDS.297

6. Copper transport via ABC system
   H2O [cytosol] + ATP [cytosol] + Cu2+ [extracellular space] => ADP [cytosol] + Phosphate [cytosol] + Cu2+ [cytosol] + H+ [cytosol]
   Genes: bin40.fa_assembly.RAST.CDS.297

7. oligopeptide-transporting ATPase, EC 3.6.3.23
   H2O [cytosol] + ATP [cytosol] + Cys-Gly [extracellular space] => ADP [cytosol] + Phosphate [cytosol] + H+ [cytosol] + Cys-Gly [cytosol]
   Genes: bin40.fa_assembly.RAST.CDS.469_mRNA and bin40.fa_assembly.RAST.CDS.469

8. oligopeptide-transporting ATPase, EC 3.6.3.23
   H2O [cytosol] + ATP [cytosol] + Gly-Met [extracellular space] => ADP [cytosol] + Phosphate [cytosol] + H+ [cytosol] + Gly-Met [cytosol]
   Genes: bin40.fa_assembly.RAST.CDS.469_mRNA and bin40.fa_assembly.RAST.CDS.469

9. oligopeptide-transporting ATPase, EC 3.6.3.23
   H2O [cytosol] + ATP [cytosol] + ala-L-asp-L [extracellular space] => ADP [cytosol] + Phosphate [cytosol] + H+ [cytosol] + ala-L-asp-L [cytosol]
   Genes: bin40.fa_assembly.RAST.CDS.469_mRNA and bin40.fa_assembly.RAST.CDS.469

10. Gly-Phe ABC transporters, EC 3.A.1.5.-
   H2O [cytosol] + ATP [cytosol] + Gly-Phe [extracellular space] => ADP [cytosol] + Phosphate [cytosol] + H+ [cytosol] + Gly-Phe [cytosol]
   Genes: bin40.fa_assembly.RAST.CDS.469_mRNA and bin40.fa_assembly.RAST.CDS.469

11. Gly-Cys ABC transporters, EC 3.A.1.5.-
   H2O [cytosol] + ATP [cytosol] + Gly-Cys [extracellular space] => ADP [cytosol] + Phosphate [cytosol] + H+ [cytosol] + Gly-Cys [cytosol]
   Genes: bin40.fa_assembly.RAST.CDS.469_mRNA and bin40.fa_assembly.RAST.CDS.469

12. oligopeptide-transporting ATPase, EC 3.6.3.23
   H2O [cytosol] + ATP [cytosol] + Gly-Gln [extracellular space] => ADP [cytosol] + Phosphate [cytosol] + H+ [cytosol] + Gly-Gln [cytosol]
   Genes: bin40.fa_assembly.RAST.CDS.469_mRNA and bin40.fa_assembly.RAST.CDS.469

13. Gly-Try ABC transporters, EC 3.A.1.5.-
   H2O [cytosol] + ATP [cytosol] + Gly-Tyr [extracellular space] => ADP [cytosol] + Phosphate [cytosol] + H+ [cytosol] + Gly-Tyr [cytosol]
   Genes: bin40.fa_assembly.RAST.CDS.469_mRNA and bin40.fa_assembly.RAST.CDS.469

14. oligopeptide-transporting ATPase, EC 3.6.3.23
   H2O [cytosol] + ATP [cytosol] + Ala-Leu [extracellular space] => ADP [cytosol] + Phosphate [cytosol] + H+ [cytosol] + Ala-Leu [cytosol]
   Genes: bin40.fa_assembly.RAST.CDS.469_mRNA and bin40.fa_assembly.RAST.CDS.469

15. oligopeptide-transporting ATPase, EC 3.6.3.23
   H2O [cytosol] + ATP [cytosol] + gly-asp-L [extracellular space] => ADP [cytosol] + Phosphate [cytosol] + H+ [cytosol] + gly-asp-L [cytosol]
   Genes: bin40.fa_assembly.RAST.CDS.469_mRNA and bin40.fa_assembly.RAST.CDS.469

16. Dipeptide transport via ABC system (gly-pro-L), EC 3.A.1.5.-
   H2O [cytosol] + ATP [cytosol] + gly-pro-L [extracellular space] => ADP [cytosol] + Phosphate [cytosol] + H+ [cytosol] + gly-pro-L [cytosol]
   Genes: bin40.fa_assembly.RAST.CDS.469_mRNA and bin40.fa_assembly.RAST.CDS.469

17. Gly-Leu ABC transporters, EC 3.A.1.5.-
   H2O [cytosol] + ATP [cytosol] + Gly-Leu [extracellular space] => ADP [cytosol] + Phosphate [cytosol] + H+ [cytosol] + Gly-Leu [cytosol]
   Genes: bin40.fa_assembly.RAST.CDS.469_mRNA and bin40.fa_assembly.RAST.CDS.469

18. Dipeptide transport via ABC system (gly-glu)
   H2O [cytosol] + ATP [cytosol] + gly-glu-L [extracellular space] => ADP [cytosol] + Phosphate [cytosol] + H+ [cytosol] + gly-glu-L [cytosol]
   Genes: bin40.fa_assembly.RAST.CDS.469_mRNA and bin40.fa_assembly.RAST.CDS.469

19. oligopeptide-transporting ATPase, EC 3.6.3.23
   H2O [cytosol] + ATP [cytosol] + Ala-Gln [extracellular space] => ADP [cytosol] + Phosphate [cytosol] + H+ [cytosol] + Ala-Gln [cytosol]
   Genes: bin40.fa_assembly.RAST.CDS.469_mRNA and bin40.fa_assembly.RAST.CDS.469

20. Dipeptide transport via ABC system (met-ala), EC 3.A.1.5.-
   H2O [cytosol] + ATP [cytosol] + met-L-ala-L [extracellular space] => ADP [cytosol] + Phosphate [cytosol] + H+ [cytosol] + met-L-ala-L [cytosol]
   Genes: bin40.fa_assembly.RAST.CDS.469_mRNA and bin40.fa_assembly.RAST.CDS.469

21. Dipeptide transport via ABC system (gly-asn), EC 3.A.1.5.-
   H2O [cytosol] + ATP [cytosol] + gly-asn-L [extracellular space] => ADP [cytosol] + Phosphate [cytosol] + H+ [cytosol] + gly-asn-L [cytosol]
   Genes: bin40.fa_assembly.RAST.CDS.469_mRNA and bin40.fa_assembly.RAST.CDS.469

22. oligopeptide-transporting ATPase, EC 3.6.3.23
   H2O [cytosol] + ATP [cytosol] + Ala-His [extracellular space] => ADP [cytosol] + Phosphate [cytosol] + H+ [cytosol] + Ala-His [cytosol]
   Genes: bin40.fa_assembly.RAST.CDS.469_mRNA and bin40.fa_assembly.RAST.CDS.469

23. cobalt (Co+2) transport via diffusion (extracellular to periplasm)
   Co2+ [cytosol] <=> Co2+ [extracellular space]
   Genes: bin40.fa_assembly.RAST.CDS.556 and bin40.fa_assembly.RAST.CDS.556_mRNA

24. Tetrathionate transport in via proton symport
   H+ [extracellular space] + Tetrathionate [extracellular space] <=> H+ [cytosol] + Tetrathionate [cytosol]

25. ATP phosphohydrolase (ferric-ion-transporting), EC 3.6.3.30
   H2O [cytosol] + ATP [cytosol] + fe3 [extracellular space] => ADP [cytosol] + Phosphate [cytosol] + H+ [cytosol] + fe3 [cytosol]

26. D-lactate transport via proton symport (periplasm)
   H+ [extracellular space] + D-Lactate [extracellular space] <=> H+ [cytosol] + D-Lactate [cytosol]

27. AMP transport in/out via proton symport
   AMP [extracellular space] + H+ [extracellular space] => AMP [cytosol] + H+ [cytosol]

28. THRt2
   H+ [extracellular space] + L-Threonine [extracellular space] => H+ [cytosol] + L-Threonine [cytosol]

29. 5-Methylthio-D-ribose transport in/out via proton symport
   H+ [cytosol] + 5-Methylthio-D-ribose [cytosol] => H+ [extracellular space] + 5-Methylthio-D-ribose [extracellular space]

30. 6-Phospho-D-gluconate transport in/out via proton symport
   H+ [extracellular space] + 6-Phospho-D-gluconate [extracellular space] => 6-Phospho-D-gluconate [cytosol] + H+ [cytosol]

31. Glutathione transport via proton symport
   GSH [extracellular space] + H+ [extracellular space] => GSH [cytosol] + H+ [cytosol]

32. riboflavin transport in via proton symport
   H+ [extracellular space] + Riboflavin [extracellular space] => H+ [cytosol] + Riboflavin [cytosol]

33. propionate transp or t in via proton symp or t, EC 2.A.20.-.-
   H+ [extracellular space] + Propionate [extracellular space] => Propionate [cytosol] + H+ [cytosol]

34. chorismate transport in/out via proton symport
   H+ [extracellular space] + Chorismate [extracellular space] => H+ [cytosol] + Chorismate [cytosol]

35. cytochrome-c reductase (ubiquinol8: 4 protons translocated), EC 1.10.2.2
   2 H+ [cytosol] + 2 Cytochrome c3+ [cytosol] + Ubiquinol-8 [cytosol] => 4 H+ [extracellular space] + 2 Cytochrome c2+ [cytosol] + Ubiquinone-8 [cytosol]

36. sulfate-transporting ATPase, EC 3.6.3.25
   H2O [cytosol] + ATP [cytosol] + Sulfate [extracellular space] => ADP [cytosol] + Phosphate [cytosol] + Sulfate [cytosol] + H+ [cytosol]

37. Tripolyphosphate transport in via proton symport
   H+ [cytosol] + Triphosphate [cytosol] => H+ [extracellular space] + Triphosphate [extracellular space]

38. citrate transport in via Mn complex
   Mn2+ [extracellular space] + H+ [extracellular space] + Citrate [extracellular space] => Mn2+ [cytosol] + H+ [cytosol] + Citrate [cytosol]

39. TYRt6, EC 2.A.3.1.-
   H+ [extracellular space] + L-Tyrosine [extracellular space] => H+ [cytosol] + L-Tyrosine [cytosol]

40. citrate-Ca2+:H+ symporter
   Ca2+ [extracellular space] + H+ [extracellular space] + Citrate [extracellular space] => Ca2+ [cytosol] + H+ [cytosol] + Citrate [cytosol]

41. folate transport via proton simport
   H+ [extracellular space] + Folate [extracellular space] => H+ [cytosol] + Folate [cytosol]

42. GMP transport via proton symport
   H+ [extracellular space] + GMP [extracellular space] => H+ [cytosol] + GMP [cytosol]

Genes: bin40.fa_assembly.RAST.CDS.297, bin40.fa_assembly.RAST.CDS.469_mRNA, bin40.fa_assembly.RAST.CDS.469, bin40.fa_assembly.RAST.CDS.556, bin40.fa_assembly.RAST.CDS.556_mRNA